Pathway: Integrated stress response (ISR) signaling pathway - Paenibacillus sp. S02
KEGG pathway pasz04156
Organism: Paenibacillus sp. S02 (Prokaryotes > Bacteria > Bacilli > Paenibacillus)
The steps and any description are KEGG's general ones. This genome's genes are matched to them by orthology.
Only part of this genome's gene assignments is listed here.
Class: Cellular Processes > Cell growth and death

[Genes]
- dnaK (KAI36_03624): molecular chaperone DnaK [K04043]
- groL (KAI36_01263): chaperonin GroEL [K04077; EC 5.6.1.7]
- KAI36_00367: tRNA-Met [K14230]
